Cardiolipin Biosynthesis CL(18:1(9Z)/22:6(4Z,7Z,10Z,13Z,16Z,19Z)/18:0/22:6(4Z,7Z,10Z,13Z,16Z,19Z)) (SMP0216293, PW217986)

Organism: Homo sapiens
Category: Metabolite Pathway / Metabolic

Description:
Cardiolipin (CL) is an important component of the inner mitochondrial membrane where it constitutes about 20% of the total lipid composition. It is essential for the optimal function of numerous enzymes that are involved in mitochondrial energy metabolism (Wikipedia). Cardiolipin biosynthesis occurs mainly in the mitochondria, but there also exists an alternative synthesis route for CDP-diacylglycerol that takes place in the endoplasmic reticulum. This second route may supplement this pathway. All membrane-localized enzymes are coloured dark green in the image. First, dihydroxyacetone phosphate (or glycerone phosphate) from glycolysis is used by the cytosolic enzyme glycerol-3-phosphate dehydrogenase [NAD(+)] to synthesize sn-glycerol 3-phosphate. Second, the mitochondrial outer membrane enzyme glycerol-3-phosphate acyltransferase esterifies an acyl-group to the sn-1 position of sn-glycerol 3-phosphate to form 1-acyl-sn-glycerol 3-phosphate (lysophosphatidic acid or LPA). Third, the enzyme 1-acyl-sn-glycerol-3-phosphate acyltransferase converts LPA into phosphatidic acid (PA or 1,2-diacyl-sn-glycerol 3-phosphate) by esterifying an acyl-group to the sn-2 position of the glycerol backbone. PA is then transferred to the inner mitochondrial membrane to continue cardiolipin synthesis. Fourth, magnesium-dependent phosphatidate cytidylyltransferase catalyzes the conversion of PA into CDP-diacylglycerol. Fifth, CDP-diacylglycerol--glycerol-3-phosphate 3-phosphatidyltransferase synthesizes phosphatidylglycerophosphate (PGP). Sixth, phosphatidylglycerophosphatase and protein-tyrosine phosphatase dephosphorylates PGP to form phosphatidylglycerol (PG). Last, cardiolipin synthase catalyzes the synthesis of cardiolipin by transferring a phosphatidyl group from a second CDP-diacylglycerol to PG. It requires a divalent metal cation cofactor.

Proteins:
Glycerol-3-phosphate dehydrogenase [NAD(+)], cytoplasmic (GPD1, P21695); 1-Acyl-sn-glycerol-3-phosphate acyltransferase epsilon (AGPAT5, Q9NUQ2); Phosphatidate cytidylyltransferase 2 (CDS2, O95674); CDP-diacylglycerol--glycerol-3-phosphate 3-phosphatidyltransferase, mitochondrial (PGS1, Q32NB8); Phosphatidylglycerophosphatase and protein-tyrosine phosphatase 1 (PTPMT1, Q8WUK0); Cardiolipin synthase (CRLS1, Q9UJA2); Glycerol-3-phosphate acyltransferase

Genes in the diagram:
GPAM

Metabolites:
CDP-DG(18:0/22:6(4Z,7Z,10Z,13Z,16Z,19Z)); CDP-DG(18:1(9Z)/22:6(4Z,7Z,10Z,13Z,16Z,19Z)); Coenzyme A; Cytidine monophosphate; Cytidine triphosphate; Dihydroxyacetone phosphate; Docosahexaenoyl-CoA; Glycerol 3-phosphate; Hydrogen Ion; LysoPA(18:1(9Z)/0:0); NAD; NADH; Oleoyl-CoA; PA(18:1(9Z)/22:6(4Z,7Z,10Z,13Z,16Z,19Z)); PG(16:0/16:0); PGP(18:1(9Z)/22:6(4Z,7Z,10Z,13Z,16Z,19Z)); Phosphate; Pyrophosphate; Water

Reactions among these elements:
1. Dihydroxyacetone phosphate + NADH => Glycerol 3-phosphate + NAD; catalyst: Glycerol-3-phosphate dehydrogenase [NAD(+)], cytoplasmic (GPD1)
2. Oleoyl-CoA + Glycerol 3-phosphate => Coenzyme A + LysoPA(18:1(9Z)/0:0); catalyst: Glycerol-3-phosphate acyltransferase (GPAM), glycerol-3-phosphate acyltransferase
3. LysoPA(18:1(9Z)/0:0) + Docosahexaenoyl-CoA => PA(18:1(9Z)/22:6(4Z,7Z,10Z,13Z,16Z,19Z)) + Coenzyme A; catalyst: 1-Acyl-sn-glycerol-3-phosphate acyltransferase epsilon (AGPAT5)
4. Cytidine triphosphate + PA(18:1(9Z)/22:6(4Z,7Z,10Z,13Z,16Z,19Z)) => Pyrophosphate + CDP-DG(18:1(9Z)/22:6(4Z,7Z,10Z,13Z,16Z,19Z)); catalyst: Phosphatidate cytidylyltransferase 2 (CDS2)
5. CDP-DG(18:1(9Z)/22:6(4Z,7Z,10Z,13Z,16Z,19Z)) + Glycerol 3-phosphate => PGP(18:1(9Z)/22:6(4Z,7Z,10Z,13Z,16Z,19Z)) + Cytidine monophosphate; catalyst: CDP-diacylglycerol--glycerol-3-phosphate 3-phosphatidyltransferase, mitochondrial (PGS1)

References:
PMID 16678169, PMID 21173190, PMID 22409430, PMID 16460752, PMID 24549054, PMID 7772607, PMID 14702039, PMID 17974005